Bile acid metabolism in Streptococcus agalactiae CCUG 44186
Subsystem of AGORA2 Streptococcus agalactiae CCUG 44186, a genome-scale metabolic model of Streptococcus agalactiae CCUG 44186, version 2.01. It holds 3 reactions and 8 genes.

1. Glycodeoxycholate hydrolysis by bile salt hydrolase (EC 3.5.1.24) (GDCABSHe)
   Glycodeoxycholic Acid + H2O → deoxycholic acid + Glycine + H+  (extracellular space)
   Genes: WP_001001962.1 or QOR44_RS00735 or SAG0074_RS119970 or WP_001254335.1 or SAG0074_RS112825 or QOR44_RS09060 or SAG0074_RS111365

2. rxn03289 (HC01459OR)
   3alpha,7alpha,12alpha,24-Tetrahydroxy-5beta-cholestanoyl-CoA + NAD+ ⇌ 3alpha,7alpha,12alpha-trihydroxy-24-oxo-5beta-cholestan-26-oyl-CoA(4-) + H+ + NADH  (cytosol)
   Genes: SAG0074_RS119165

3. Taurodeoxycholate hydrolysis by bile salt hydrolase (EC 3.5.1.24) (TDCABSHe)
   H2O + Taurodeoxycholic acid → deoxycholic acid + Taurine  (extracellular space)
   Genes: WP_001001962.1 or QOR44_RS00735 or SAG0074_RS119970 or WP_001254335.1 or QOR44_RS09060 or SAG0074_RS112825 or SAG0074_RS111365